One subsystem of bin_026 (David-Lee86/min-com-choc), a genome-scale metabolic model of an organism or community that the file does not name: 10 reactions and 20 genes.

1. RXN0-6480
   a tRNA precursor with a 5' extension + H2O => an uncharged tRNA + a tRNA fragment  (cytosol)

2. RNase P
   a tRNA precursor with a 5' extension and a short 3' extension + H2O => a tRNA precursor with a short 3' extension + a tRNA fragment  (cytosol)

3. RXN0-6484
   a tRNA precursor with a short 3' extension => an uncharged tRNA + a nucleoside 5'-monophosphate  (cytosol)
   Genes: bin_026_contig326_11258_12250_+

4. RXN0-6482
   a tRNA precursor with a short 3' extension + phosphate => an uncharged tRNA + a ribonucleoside diphosphate  (cytosol)
   Genes: (bin_026_contig223_1739_1999_-) or (bin_026_contig156_5508_5690_+) or (bin_026_contig418_2104_2979_+) or (bin_026_contig156_5205_5459_+) or (bin_026_contig365_345_518_+) or (bin_026_contig223_1280_1498_-) or (bin_026_contig365_1085_1216_+) or (bin_026_contig223_1510_1698_-) or (bin_026_contig156_5001_5129_+) or (bin_026_contig365_589_735_+) or (bin_026_contig223_7336_7518_+)

5. RXN0-6483
   a tRNA precursor with a 5' extension and a short 3' extension => a tRNA precursor with a 5' extension + a ribonucleoside 5'-monophosphate  (cytosol)
   Genes: bin_026_contig326_11258_12250_+

6. RXN0-6481
   a tRNA precursor with a 5' extension and a short 3' extension + phosphate => a tRNA precursor with a 5' extension + a ribonucleoside diphosphate  (cytosol)
   Genes: (bin_026_contig223_1739_1999_-) or (bin_026_contig156_5508_5690_+) or (bin_026_contig418_2104_2979_+) or (bin_026_contig156_5205_5459_+) or (bin_026_contig365_345_518_+) or (bin_026_contig223_1280_1498_-) or (bin_026_contig365_1085_1216_+) or (bin_026_contig223_1510_1698_-) or (bin_026_contig156_5001_5129_+) or (bin_026_contig365_589_735_+) or (bin_026_contig223_7336_7518_+)

7. RXN0-6479
   a tRNA precursor with a 5' extension and a long 3' trailer + H2O => a tRNA precursor with a 5' extension and a short 3' extension + a nucleoside 5'-monophosphate  (cytosol)
   Genes: (bin_026_contig307_5116_5286_-) or (bin_026_contig307_5374_5991_-) or (bin_026_contig307_6763_7122_-) or (bin_026_contig307_6014_6649_-)

8. 5'-exoribonuclease (misleading)
   a tRNA precursor with a 5' extension and a long 3' trailer + H2O => a tRNA precursor with a 5' extension + a ribonucleoside 5'-monophosphate  (cytosol)
   Genes: (bin_026_contig307_5116_5286_-) or (bin_026_contig307_5374_5991_-) or (bin_026_contig307_6763_7122_-) or (bin_026_contig307_6014_6649_-)

9. RXN0-6485
   a polycistronic tRNA precursor + H2O => a tRNA precursor with a 5' extension and a short 3' extension + a polycistronic tRNA precursor  (cytosol)
   Genes: (bin_026_contig447_522_1106_-) or (bin_026_contig415_1910_2905_+) or (bin_026_contig415_1_219_+) or (bin_026_contig415_291_1727_+)

10. RXN0-6478
   a polycistronic tRNA precursor + H2O => a tRNA precursor with a 5' extension and a long 3' trailer + a polycistronic tRNA precursor  (cytosol)
   Genes: (bin_026_contig447_522_1106_-) or (bin_026_contig415_1910_2905_+) or (bin_026_contig415_1_219_+) or (bin_026_contig415_291_1727_+)

Genes: bin_026_contig326_11258_12250_+, bin_026_contig223_1739_1999_-, bin_026_contig156_5508_5690_+, bin_026_contig418_2104_2979_+, bin_026_contig156_5205_5459_+, bin_026_contig365_345_518_+, bin_026_contig223_1280_1498_-, bin_026_contig365_1085_1216_+, bin_026_contig223_1510_1698_-, bin_026_contig156_5001_5129_+, bin_026_contig365_589_735_+, bin_026_contig223_7336_7518_+, bin_026_contig307_5116_5286_-, bin_026_contig307_5374_5991_-, bin_026_contig307_6763_7122_-, bin_026_contig307_6014_6649_-, bin_026_contig447_522_1106_-, bin_026_contig415_1910_2905_+, bin_026_contig415_1_219_+, bin_026_contig415_291_1727_+

Subsystem: tRNA processing